47678.1147 (emmamglass/PATHGENN): Terpenoid backbone biosynthesis
Organism: Bacteroides caccae
12 reactions and 11 genes.
The model file names no subsystems; reactions are grouped by the subsystem or pathway that their identifiers have in BiGG, VMH, KEGG or MetaCyc, so a group may be only a fragment of its pathway.
Gene identifiers with a prefix, such as bcac:CGC64_01225, appear to be sequence matches in KEGG and can belong to other species.

reaction | equation | compartment | EC | gene rule | PMID
rxn32619_c: (E)-4-hydroxy-3-methylbut-2-en-1-yl-diphosphate:oxidized ferredoxin | 2-C-methyl-D-erythritol2-4-cyclodiphosphate + 2 H+ + 2 Reducedferredoxin ⇌ 1-Hydroxy-2-methyl-2-butenyl 4-diphosphate + H2O + 2 Oxidizedferredoxin | cytosol | 1.17.7.1 | bcac:CGC64_01225 | -
rxn26481_c: (E)-4-hydroxy-3-methylbut-2-en-1-yl diphosphate reductase | NADH + H+ + 1-Hydroxy-2-methyl-2-butenyl 4-diphosphate → DMAPP + H2O + NAD | cytosol | 1.17.1.2 | sth:STH1670 or piv:NCTC13079_00754 or bcac:CGC64_18175 | -
rxn38135_c: (2E,6E)-farnesyl diphosphate synthetase | Isopentenyldiphosphate + DMAPP → PPi + H+ + Geranyldiphosphate | cytosol | 2.5.1.1 | bcac:CGC64_18160 | -
rxn38104_c: (2E,6E)-farnesyl diphosphate synthase | Geranyldiphosphate + Isopentenyldiphosphate → PPi + H+ + Farnesyldiphosphate | cytosol | 2.5.1.10 | bcac:CGC64_18160 | -
rxn09037_c: (2E,6E)-Farnesyl-Diphosphate:Isopentenyl-Diphosphate Farnesyltranstransferase (Adding 5 Isopentenyl Units) | Farnesyldiphosphate + 5 Isopentenyldiphosphate → 5 PPi + 5 H+ + Farnesylfarnesylgeraniol | cytosol | 2.5.1.90 | bcac:CGC64_03915 | -
rxn38099_c: Trans,Trans-Farnesyl-Diphosphate:Isopentenyl-Diphosphate Farnesyltranstransferase | Isopentenyldiphosphate + Farnesyldiphosphate → Geranylgeranyl diphosphate + PPi + H+ | cytosol | 2.5.1.29 | bcac:CGC64_18160 | -
rxn19936_c: Isopentenylpyrophosphate Isomerase | Isopentenyldiphosphate ⇌ DMAPP | cytosol | 5.3.3.2 | tav:G4V39_02645 | -
rxn19956_c: (E)-4-hydroxy-3-methylbut-2-en-1-yl diphosphate reductase | NADPH + H+ + 1-Hydroxy-2-methyl-2-butenyl 4-diphosphate → Isopentenyldiphosphate + H2O + NADP | cytosol | 1.17.1.2 | sth:STH1670 or piv:NCTC13079_00754 or bcac:CGC64_18175 | -
rxn32376_c: Di-Trans,Poly-Cis-Decaprenyl-Diphosphate:Isopentenyl-Diphosphate | trans,trans,cis-Geranylgeranyl diphosphate + 7 Isopentenyldiphosphate → Bactoprenyl diphosphate + 7 PPi + 7 H+ | cytosol | 2.5.1.31 | bcac:CGC64_05505 | -
rxn27525_c: Cdp-Me Kinase | 4--cytidine5-diphospho-2-C-methyl-D-erythritol + ATP ⇌ 2-phospho-4--cytidine5-diphospho-2-C-methyl-D-erythritol + ADP + H+ | cytosol | 2.7.1.148 | bcac:CGC64_12135 | -
rxn28646_c: 2-C-methyl-D-erythritol 2,4-cyclodiphosphate synthase | CMP + 2-C-methyl-D-erythritol2-4-cyclodiphosphate → 2-phospho-4--cytidine5-diphospho-2-C-methyl-D-erythritol | cytosol | 4.6.1.12 | bcac:CGC64_06160 | -
rxn19646_c: 1-Deoxy-D-xylulose-5-phosphate isomeroreductase | 2-C-methyl-D-erythritol4-phosphate + NADP ⇌ NADPH + H+ + 1-deoxy-D-xylulose5-phosphate | cytosol | 1.1.1.267 | bcac:CGC64_17860 | -

Genes: bcac:CGC64_01225, sth:STH1670, piv:NCTC13079_00754, bcac:CGC64_18175, bcac:CGC64_03915, bcac:CGC64_18160, bcac:CGC64_12135, bcac:CGC64_05505, tav:G4V39_02645, bcac:CGC64_06160, bcac:CGC64_17860